Pathway: Riboflavin metabolism - Mesorhizobium sp. M9A.F.Ca.ET.002.03.1.2
KEGG pathway mesm00740
Organism: Mesorhizobium sp. M9A.F.Ca.ET.002.03.1.2 (Prokaryotes > Bacteria > Alphaproteobacteria > Mesorhizobium)
Genes are placed on KEGG's reference pathway by orthology. The organism may not use every step.
Class: Metabolism > Metabolism of cofactors and vitamins

## Riboflavin biosynthesis, plants and bacteria, GTP => riboflavin/FMN/FAD (module M00125, partly present)
1. GTP => 2,5-Diamino-6-(5-phospho-D-ribosylamino)pyrimidin-4(3H)-one. GTP + 4 H2O <=> Formate + 2,5-Diamino-6-(5-phospho-D-ribosylamino)pyrimidin-4(3H)-one + 2 Orthophosphate (R00425, EC 3.5.4.25). Catalysed by 3,4-dihydroxy 2-butanone 4-phosphate synthase / GTP cyclohydrolase II: ribB (EJ066_16390).
2. 2,5-Diamino-6-(5-phospho-D-ribosylamino)pyrimidin-4(3H)-one => 5-Amino-6-(5'-phosphoribosylamino)uracil. 2,5-Diamino-6-(5-phospho-D-ribosylamino)pyrimidin-4(3H)-one + H2O <=> 5-Amino-6-(5'-phosphoribosylamino)uracil + Ammonia (R03459, EC 3.5.4.26). Catalysed by diaminohydroxyphosphoribosylaminopyrimidine deaminase / 5-amino-6-(5-phosphoribosylamino)uracil reductase: ribD (EJ066_20650).
3. 5-Amino-6-(5'-phosphoribosylamino)uracil => 5-Amino-6-(5'-phospho-D-ribitylamino)uracil. 5-Amino-6-(5'-phospho-D-ribitylamino)uracil + NADP+ <=> 5-Amino-6-(5'-phosphoribosylamino)uracil + NADPH + H+ (R03458, EC 1.1.1.193). Catalysed by diaminohydroxyphosphoribosylaminopyrimidine deaminase / 5-amino-6-(5-phosphoribosylamino)uracil reductase: ribD.
4. 5-Amino-6-(5'-phospho-D-ribitylamino)uracil => 5-Amino-6-(1-D-ribitylamino)uracil. Reaction R07280. No gene is listed for this step.
5. New starting compound: D-Ribulose 5-phosphate => L-3,4-Dihydroxybutan-2-one 4-phosphate. D-Ribulose 5-phosphate <=> L-3,4-Dihydroxybutan-2-one 4-phosphate + Formate (R07281, EC 4.1.99.12). Catalysed by 3,4-dihydroxy 2-butanone 4-phosphate synthase / GTP cyclohydrolase II: ribB.
6. 5-Amino-6-(1-D-ribitylamino)uracil + L-3,4-Dihydroxybutan-2-one 4-phosphate => 6,7-Dimethyl-8-(D-ribityl)lumazine. 5-Amino-6-(1-D-ribitylamino)uracil + L-3,4-Dihydroxybutan-2-one 4-phosphate <=> 6,7-Dimethyl-8-(D-ribityl)lumazine + 2 H2O + Orthophosphate (R04457, EC 2.5.1.78). Catalysed by 6,7-dimethyl-8-ribityllumazine synthase: EJ066_15465, EJ066_20670.
7. 6,7-Dimethyl-8-(D-ribityl)lumazine => Riboflavin. 2 6,7-Dimethyl-8-(D-ribityl)lumazine <=> Riboflavin + 5-Amino-6-(1-D-ribitylamino)uracil (R00066, EC 2.5.1.9). Catalysed by riboflavin synthase: EJ066_20655.
8. Riboflavin => FMN. ATP + Riboflavin <=> ADP + FMN (R00549, EC 2.7.1.26). Catalysed by riboflavin kinase / FMN adenylyltransferase: EJ066_19735.
9. FMN => FAD. ATP + FMN <=> Diphosphate + FAD (R00161, EC 2.7.7.2). Catalysed by riboflavin kinase / FMN adenylyltransferase: EJ066_19735.

## Further reactions
  Reduced FMN => Dimethylbenzimidazole. Reduced FMN + Oxygen <=> Dimethylbenzimidazole + D-Erythrose 4-phosphate + H2O (R09083, EC 1.13.11.79). Catalysed by 5,6-dimethylbenzimidazole synthase: bluB (EJ066_19330).
  FMN => Reduced FMN. Reduced FMN + NADP+ <=> FMN + NADPH + H+ (R05706, EC 1.5.1.38). Catalysed by FMN reductase: msuE (EJ066_11805), msuE (EJ066_28225).
